MetaCyc:glycolysis IV in Arabidopsis thaliana
Subsystem of Model Exported from COBRA Toolbox (emilpaulitz/PCM), a genome-scale metabolic model of Arabidopsis thaliana. It holds 8 reactions and 30 genes.

- 2-Phosphoglycerate <-> H2O, water + Phosphoenolpyruvate in the chloroplast. 2-phospho-D-glycerate hydro-lyase (phosphoenolpyruvate-forming) (EC 4.2.1.11), encoded by LOC113298480 or LOC113303002 or lcl_NC_039364.1_prot_XP_026403029.1_3907 or lcl_NC_039365.1_prot_XP_026407762.1_3839. Rhea 10164, 10165; KEGG R00658; MetaNetX MNXR97932.
- H2O, water + NADP+ + Glyceraldehyde 3-phosphate -> NADPH + 2 H+, proton + 3-Phosphoglycerate in the chloroplast. D-glyceraldehyde 3-phosphate:NADP+ oxidoreductase (EC 1.2.1.9, 1.2.1.90), no gene assigned. Rhea 14669, 14670; KEGG R01058; MetaNetX MNXR147145. Imported from aragem model, gpr from Uniprot
- Adenosine 5-triphosphate + H+, proton + D-Fructose 6-phosphate -> Adenosine 5-diphosphate + Fructose 1,6-bisphosphate in the chloroplast. ATP:D-fructose-6-phosphate 1-phosphotransferase (EC 2.7.1.11), encoded by LOC113275949 or LOC113281634. Rhea 16109, 16110; KEGG R00756; MetaNetX MNXR145952.
- Adenosine 5-triphosphate + 3-Phosphoglycerate <-> Adenosine 5-diphosphate + 3-Phospho-D-glyceroyl phosphate in the chloroplast. ATP:3-phospho-D-glycerate 1-phosphotransferase (EC 2.7.2.3), encoded by LOC113279948 or LOC113290047 or lcl_NC_039358.1_prot_XP_026384369.1_616 or lcl_NC_039358.1_prot_XP_026418041.1_6315 or lcl_NC_039358.1_prot_XP_026427371.1_8251 or lcl_NC_039363.1_prot_XP_026395336.1_5875. Rhea 14801, 14802; KEGG R01512; MetaNetX MNXR191159.
- Adenosine 5-diphosphate + Phosphoenolpyruvate + H+, proton -> Adenosine 5-triphosphate + Pyruvate in the chloroplast. Pyr kinase (EC 2.7.1.40), encoded by (PKp3 [At1g32440] and lcl_NC_039359.1_prot_XP_026446591.1_962) or (lcl_NC_039359.1_prot_XP_026446591.1_962 and PKP-BETA1 [At5g52920]). Rhea 18157, 18158; KEGG R00200; MetaNetX MNXR103371.
- NAD+ + Orthophosphate + Glyceraldehyde 3-phosphate <-> NADH + H+, proton + 3-Phospho-D-glyceroyl phosphate in the chloroplast. D-glyceraldehyde-3-phosphate:NAD+ oxidoreductase (phosphorylating) (EC 1.2.1.12, 1.2.1.59), encoded by lcl_NC_039358.1_prot_XP_026399398.1_3305 or lcl_NC_039363.1_prot_XP_026391814.1_1353. Rhea 10300, 10301; KEGG R01061; MetaNetX MNXR191943.
- Fructose 1,6-bisphosphate <-> 4 H+, proton + Dihydroxyacetone phosphate + Glyceraldehyde 3-phosphate in the chloroplast. D-fructose-1,6-bisphosphate D-glyceraldehyde-3-phosphate-lyase (glycerone-phosphate-forming) (EC 4.1.2.13), encoded by LOC113309123 or LOC113321482 or LOC113349801 or LOC113357679 or lcl_NC_039359.1_prot_XP_026449627.1_5826 or lcl_NC_039360.1_prot_XP_026456902.1_4520 or lcl_NC_039366.1_prot_XP_026413327.1_5552 or lcl_NC_039368.1_prot_XP_026425182.1_2218. Rhea 14729, 14730; KEGG R01068; MetaNetX MNXR153519.
- Glyceraldehyde 3-phosphate <-> Dihydroxyacetone phosphate in the chloroplast. D-glyceraldehyde-3-phosphate aldose-ketose-isomerase (EC 5.3.1.1), encoded by LOC113288868 or LOC113290301 or lcl_NC_039358.1_prot_XP_026395704.1_2475 or lcl_NC_039363.1_prot_XP_026393786.1_3897 or lcl_NC_039363.1_prot_XP_026393787.1_3898. Rhea 18585, 18586; KEGG R01015; MetaNetX MNXR146574.

Genes: LOC113298480, LOC113303002, lcl_NC_039364.1_prot_XP_026403029.1_3907, lcl_NC_039365.1_prot_XP_026407762.1_3839, LOC113275949, LOC113281634, LOC113288868, LOC113290301, lcl_NC_039358.1_prot_XP_026395704.1_2475, lcl_NC_039363.1_prot_XP_026393786.1_3897, lcl_NC_039363.1_prot_XP_026393787.1_3898, lcl_NC_039358.1_prot_XP_026399398.1_3305, lcl_NC_039363.1_prot_XP_026391814.1_1353, LOC113309123, LOC113321482, LOC113349801, LOC113357679, lcl_NC_039359.1_prot_XP_026449627.1_5826, lcl_NC_039360.1_prot_XP_026456902.1_4520, lcl_NC_039366.1_prot_XP_026413327.1_5552, lcl_NC_039368.1_prot_XP_026425182.1_2218, LOC113279948, LOC113290047, lcl_NC_039358.1_prot_XP_026384369.1_616, lcl_NC_039358.1_prot_XP_026418041.1_6315, lcl_NC_039358.1_prot_XP_026427371.1_8251, lcl_NC_039363.1_prot_XP_026395336.1_5875, PKp3, lcl_NC_039359.1_prot_XP_026446591.1_962, PKP-BETA1